Organism: Mus musculus
Category: Metabolic

Summary:
A triglyceride (TG, triacylglycerol, TAG, or triacylglyceride) is an ester derived from glycerol and three fatty acids. Triglycerides are the main constituents of body fat in humans and other animals, as well as vegetable fat. They are also present in the blood to enable the bidirectional transference of adipose fat and blood glucose from the liver, and are a major component of human skin oils (Wikipedia). De novo biosynthesis of triglycerides is also known as the phosphatidic acid pathway, and it is mainly associated with the liver and adipose tissue. All membrane-localized enzymes are coloured dark green in the image. First, dihydroxyacetone phosphate (or glycerone phosphate) from glycolysis is used by the cytosolic enzyme glycerol-3-phosphate dehydrogenase [NAD(+)] to synthesize sn-glycerol 3-phosphate. Second, the mitochondrial outer membrane enzyme glycerol-3-phosphate acyltransferase esterifies an acyl-group to the sn-1 position of sn-glycerol 3-phosphate to form 1-acyl-sn-glycerol 3-phosphate (lysophosphatidic acid or LPA). The next three steps are localized to the endoplasmic reticulum membrane. The enzyme 1-acyl-sn-glycerol-3-phosphate acyltransferase converts LPA into phosphatidic acid (1,2-diacyl-sn-glycerol 3-phosphate) by esterifying an acyl-group to the sn-2 position of the glycerol backbone. Next, magnesium-dependent phosphatidate phosphatase catalyzes the conversion of phosphatidic acid into diacylglycerol. Last, the enzyme diacylglycerol O-acyltransferase synthesizes triacylglycerol from diacylglycerol and a fatty acyl-CoA.

Steps:
1. NADH + Dihydroxyacetone phosphate + Hydrogen Ion => NAD + Glycerol 3-phosphate; catalysed by Glycerol-3-phosphate dehydrogenase [NAD(+)], cytoplasmic (Gpd1)
2. Decanoyl-CoA + Glycerol 3-phosphate => Coenzyme A + LPA(10:0/0:0); catalysed by Glycerol-3-phosphate acyltransferase 1, mitochondrial (Gpam)
3. Transport: LPA(10:0/0:0) [Mitochondrial Outer Membrane] => LPA(10:0/0:0) [Endoplasmic Reticulum Membrane]
4. Anteisoheneicosanoyl-CoA + LPA(10:0/0:0) => Coenzyme A + PA(10:0/a-21:0); catalysed by 1-acyl-sn-glycerol-3-phosphate acyltransferase beta (Agpat2)
5. Water + PA(10:0/a-21:0) => DG(10:0/a-21:0/0:0) + Phosphate; catalysed by Phosphatidate phosphatase LPIN1 (Lpin1)
6. Anteisoheneicosanoyl-CoA + DG(10:0/a-21:0/0:0) => Coenzyme A + TG(10:0/a-21:0/a-21:0); catalysed by Diacylglycerol O-acyltransferase 1 (Dgat1)

Linked pathways:
Glycolysis via Dihydroxyacetone phosphate

Proteins:
Diacylglycerol O-acyltransferase 1 (Dgat1, Q9Z2A7); Glycerol-3-phosphate acyltransferase 1, mitochondrial (Gpam, Q61586); Phosphatidate phosphatase LPIN1 (Lpin1, Q91ZP3); 1-acyl-sn-glycerol-3-phosphate acyltransferase beta (Agpat2, Q8K3K7); Glycerol-3-phosphate dehydrogenase [NAD(+)], cytoplasmic (Gpd1, P13707)

Metabolites:
Anteisoheneicosanoyl-CoA; Coenzyme A; DG(10:0/a-21:0/0:0); Decanoyl-CoA; Dihydroxyacetone phosphate; Glycerol 3-phosphate; Hydrogen Ion; LPA(10:0/0:0); NAD; NADH; PA(10:0/a-21:0); Phosphate; TG(10:0/a-21:0/a-21:0); Water

Pathway: De Novo Triacylglycerol Biosynthesis TG(10:0/a-21:0/a-21:0) (SMP0101509, PW102549)